Organism: Escherichia coli (strain ATCC 8739 / DSM 1576 / Crooks)
Category: Metabolite Pathway / Metabolic

Description:
Phospholipids are membrane components in E. coli. The major phospholipids of E. coli are phosphatidylethanolamine, phosphatidylglycerol, and cardiolipin. All phospholipids contain sn-glycerol-3-phosphate esterified with fatty acids at the sn-1 and sn-2 positions. The reaction starts from a glycerone phosphate (dihydroxyacetone phosphate) produced in glycolysis. The glycerone phosphate is transformed into an sn-glycerol 3-phosphate (glycerol 3 phosphate) by NADPH-driven glycerol-3-phosphate dehydrogenase. sn-Glycerol 3-phosphate is transformed to a 1-acyl-sn-glycerol 3-phosphate (lysophosphatidic acid). This can be achieved by an sn-glycerol-3-phosphate acyltransferase that interacts either with a long-chain acyl-CoA or with an acyl-[acp]. The 1-acyl-sn-glycerol 3-phosphate is transformed into a 1,2-diacyl-sn-glycerol 3-phosphate (phosphatidic acid) through a 1-acylglycerol-3-phosphate O-acyltransferase. This compound is then converted into a CPD-diacylglycerol through a CTP phosphatidate cytididyltransferase. CPD-diacylglycerol can be transformed either into an L-1-phosphatidylserine or an L-1-phosphatidylglycerol-phosphate through a phosphatidylserine synthase or a phosphatidylglycerophosphate synthase, respectively. The L-1-phosphatidylserine transforms into L-1-phosphatidylethanolamine through a phosphatidylserine decarboxylase. On the other hand, L-1-phosphatidylglycerol-phosphate gets transformed into an L-1-phosphatidyl-glycerol through a phosphatidylglycerophosphatase. These 2 products combine to produce a cardiolipin and an ethanolamine. The L-1 phosphatidyl-glycerol can also interact with cardiolipin synthase resulting in a glycerol and a cardiolipin.

Reactions among these elements:
1. acyl-[acp]  + Glycerol 3-phosphate => a holo-[acyl-carrier protein] + LysoPA(14:0/0:0); catalysed by glycerol-3-phosphate acyltransferase
2. PG(14:0/19:0cycw7) + PE(14:0/16:0) => Ethanolamine + CL(14:0/16:0/14:0/19:0cycw7); catalysed by cardiolipin synthase c
3. PG(14:0/19:0cycw7) + PG(14:0/16:0) => Glycerol + CL(14:0/16:0/14:0/19:0cycw7); catalysed by cardiolipin synthase
4. PA(14:0/16:0) + Hydrogen Ion + Cytidine triphosphate => Pyrophosphate + CDP-DG(14:0/16:0); catalysed by Phosphatidate cytidylyltransferase
5. Tetradecanoyl-CoA  + Glycerol 3-phosphate => Coenzyme A + LysoPA(14:0/0:0); catalysed by Glycerol-3-phosphate acyltransferase, glycerol-3-phosphate acyltransferase

Proteins:
Glycerol-3-phosphate dehydrogenase [NAD(P)+] (gpsA, B1IZI2)

Metabolites:
acyl-[acp] ; a holo-[acyl-carrier protein]; CDP-DG(14:0/16:0); CDP-DG(14:0/19:0cycw7); CL(14:0/16:0/14:0/19:0cycw7); Cytidine monophosphate; Cytidine triphosphate; Dihydroxyacetone phosphate; Ethanolamine; Glycerol; Glycerol 3-phosphate; L-Serine; LysoPA(14:0/0:0); NADP; NADPH; PA(14:0/16:0); PE(14:0/16:0); PG(14:0/16:0); PG(14:0/19:0cycw7); PGP(14:0/19:0cycw7); PS(14:0/16:0); Tetradecanoyl-CoA 

References:
PMID 8041620, PMID 9278503, PMID 16738553, PMID 10074094, PMID 6251087, PMID 6997313, PMID 1557036, PMID 2995358, PMID 2002065, PMID 9205837, PMID 3042771, PMID 7610040, PMID 3003065, PMID 8195097, PMID 9097040, PMID 2846511, PMID 8940025

Pathway: Phospholipid Biosynthesis CL(14:0/16:0/14:0/19:0cycw7) (SMP0592800)